Novobiocin biosynthesis in Streptococcus thermophilus JIM 8232
Subsystem of Path2Models BMID000000142727, a genome-scale metabolic model of Streptococcus thermophilus JIM 8232. It holds 2 reactions and 2 genes.
The model assigns no subsystems; reactions are grouped by the KEGG pathway of their KEGG reaction, so a group may be only a fragment of its pathway. Arrows are two-way because the pipeline did not curate directions.

reaction | equation | compartment | EC | gene rule | PMID
L-tyrosine:2-oxoglutarate aminotransferase | 2-oxoglutarate + L-tyrosine zwitterion <-> 3-(4-hydroxyphenyl)pyruvate + L-glutamate | intracellular | 2.6.1.1, 2.6.1.5, 2.6.1.57, 2.6.1.9 | STH8232_1448 | -
Prephenate:NAD+ oxidoreductase(decarboxylating) | prephenate + NAD(+) <-> NADH(2-) + CO(2) + 3-(4-hydroxyphenyl)pyruvate | intracellular | 1.3.1.12, 1.3.1.43, 1.3.1.52 | STH8232_0836 | -

Genes: STH8232_1448, STH8232_0836